One subsystem of filtered-Reactions.tbl (DriesClose/Validation-PaRMMoSaHN), a genome-scale metabolic model of an organism or community that the file does not name: 19 reactions and 9 genes.

- 2-Phospho-D-glycerate <=> H2O + Phosphoenolpyruvate in the cytosol. 2-phospho-D-glycerate hydro-lyase (phosphoenolpyruvate-forming) (EC 4.2.1.11), encoded by NOEMGP_00515.
- H+ + ADP + Phosphoenolpyruvate => Pyruvate + ATP in the cytosol. ATP:pyruvate 2-O-phosphotransferase (EC 2.7.1.40), encoded by NOEMGP_21165.
- H+ + Phosphoenolpyruvate + GDP => Pyruvate + GTP in the cytosol. GTP:pyruvate 2-O-phosphotransferase (EC 2.7.1.40), encoded by NOEMGP_21165.
- H+ + Phosphoenolpyruvate + CDP => Pyruvate + CTP in the cytosol. CTP:pyruvate 2-O-phosphotransferase (EC 2.7.1.40), encoded by NOEMGP_21165.
- H+ + UDP + Phosphoenolpyruvate => Pyruvate + UTP in the cytosol. UTP:pyruvate 2-O-phosphotransferase (EC 2.7.1.40), encoded by NOEMGP_21165.
- H+ + Phosphoenolpyruvate + IDP => Pyruvate + ITP in the cytosol. ITP:pyruvate 2-O-phosphotransferase (EC 2.7.1.40), encoded by NOEMGP_21165.
- H+ + Phosphoenolpyruvate + dADP => Pyruvate + dATP in the cytosol. dATP:pyruvate 2-O-phosphotransferase (EC 2.7.1.40), encoded by NOEMGP_21165.
- H+ + Phosphoenolpyruvate + dGDP => Pyruvate + dGTP in the cytosol. dGTP:pyruvate 2-O-phosphotransferase (EC 2.7.1.40), encoded by NOEMGP_21165.
- H+ + Phosphoenolpyruvate + NDP => Pyruvate + NTP in the cytosol. NTP:pyruvate O2-phosphotransferase (EC 2.7.1.40), encoded by NOEMGP_21165.
- D-fructose-1,6-bisphosphate <=> Glycerone-phosphate + Glyceraldehyde3-phosphate in the cytosol. D-fructose-1,6-bisphosphate D-glyceraldehyde-3-phosphate-lyase (glycerone-phosphate-forming) (EC 4.1.2.13, 4.1.2.7), encoded by NOEMGP_08645.
- Glyceraldehyde3-phosphate <=> Glycerone-phosphate in the cytosol. D-glyceraldehyde-3-phosphate aldose-ketose-isomerase (EC 5.3.1.1), encoded by NOEMGP_21560.
- Sedoheptulose 1,7-bisphosphate <=> Glycerone-phosphate + D-Erythrose4-phosphate in the cytosol. Sedoheptulose 1,7-bisphosphate D-glyceraldehyde-3-phosphate-lyase (EC 4.1.2.13, 4.1.2.7), encoded by NOEMGP_08645.
- D-fructose-1-phosphate <=> Glycerone-phosphate + D-Glyceraldehyde in the cytosol. D-Fructose 1-phosphate D-glyceraldehyde-3-phosphate-lyase (EC 4.1.2.13, 4.1.2.7), encoded by NOEMGP_08645.
- 1,6-di-O-phosphonato-beta-D-fructofuranose <=> Glycerone-phosphate + Glyceraldehyde3-phosphate in the cytosol. beta-D-fructose-1,6-bisphosphate D-glyceraldehyde-3-phosphate-lyase (glycerone-phosphate-forming) (EC 4.1.2.13, 4.1.2.7), encoded by NOEMGP_08645.
- Phosphate + NAD + Glyceraldehyde3-phosphate <=> H+ + NADH + 1,3-Bisphospho-D-glycerate in the cytosol. D-Glyceraldehyde-3-phosphate:NAD+ oxidoreductase(phosphorylating) (EC 1.2.1.12), encoded by NOEMGP_21550.
- ATP + 3-Phosphoglycerate <=> ADP + 1,3-Bisphospho-D-glycerate in the cytosol. ATP:3-phospho-D-glycerate 1-phosphotransferase (EC 2.7.2.3), encoded by NOEMGP_21555.
- ATP + D-Glyceraldehyde => H+ + ADP + Glyceraldehyde3-phosphate in the cytosol. ATP:D-glyceraldehyde 3-phosphotransferase (EC 2.7.1.28), encoded by NOEMGP_14725 or NOEMGP_15750.
- 2-Phospho-D-glycerate <=> 3-Phosphoglycerate in the cytosol. 2-Phospho-D-glycerate 2,3-phosphomutase (EC 5.4.2.12), encoded by NOEMGP_21575.
- 3-Phospho-D-erythronate <=> H2O + Phosphoenol-4-deoxy-3-tetrulosonate in the cytosol. 3-Phospho-D-erythronate hydro-lyase (EC 4.2.1.11), encoded by NOEMGP_00515.

Subsystem: PWY-8404